Propanoate metabolism in Latilactobacillus sakei
Subsystem of Latilactobacillus_sakei_ELA214065_testmultiplegenomes (TheMEMOLab/SalmonMicrobialGenomeAtlas_SMGA), a genome-scale metabolic model of Latilactobacillus sakei. It holds 3 reactions and 3 genes.

1. Acylyl-CoA reductase
   proton + Nicotinamide adenine dinucleotide phosphate - reduced + acryloyl-CoA(4-) <-> Nicotinamide adenine dinucleotide phosphate + Propanoyl-CoA  (cytosol)
   Genes: Latilactobacillus_sakei_ELA214065__testmultiplegenomes.RAST.CDS.1371

2. Phosphate acetyltransferase, EC 2.3.1.222, 2.3.1.8
   hydrogenphosphate + Propanoyl-CoA -> Coenzyme A + Propanoyl phosphate  (cytosol)
   Genes: Latilactobacillus_sakei_ELA214065__testmultiplegenomes.RAST.CDS.1349

3. 2-Oxobutanoate formate lyase, EC 2.3.1, 2.3.1.54
   2-Oxobutanoate + Coenzyme A -> Formate + Propanoyl-CoA  (cytosol)
   Genes: Latilactobacillus_sakei_ELA214065__testmultiplegenomes.RAST.CDS.72

Genes: Latilactobacillus_sakei_ELA214065__testmultiplegenomes.RAST.CDS.1371, Latilactobacillus_sakei_ELA214065__testmultiplegenomes.RAST.CDS.72, Latilactobacillus_sakei_ELA214065__testmultiplegenomes.RAST.CDS.1349